# Monobactam biosynthesis - Wolbachia endosymbiont of Wiebesia pumilae
KEGG pathway wew00261
Organism: Wolbachia endosymbiont of Wiebesia pumilae (Prokaryotes > Bacteria > Alphaproteobacteria > Wolbachia)
Derived from the reference map by orthology, which does not show that the pathway is active here.
Only part of this genome's gene assignments is listed here.
Class: Metabolism > Biosynthesis of other secondary metabolites

Monobactams are beta-lactam antibiotics containing a monocyclic beta-lactam nucleus, which is structurally different from penicillin and cephalosporin core structures with another fused ring. This diagram shows biosynthesis of nocardicin A, a naturally occurring monobactam, via the pentapeptide formed by condensation of L-4-hydroxyphenylglycine (L-pHPG), L-arginine and L-serine. Other naturally occurring monobactams are also shown but the biosynthetic pathway is not yet fully characterized. Sulfazecin and other 3-aminomonobactamic acid derivatives are derived from serine or threonine, and tabtoxinine-beta-lactam is a phytotoxin. Aztreonam, a synthetic monobactam originally isolated as SQ 26,180 from Chromobacterium violaceum, is the first clinically used monobactam.

Reactions
* L-Aspartate => 4-Phospho-L-aspartate. ATP + L-Aspartate <=> ADP + 4-Phospho-L-aspartate (R00480, EC 2.7.2.4). Catalysed by aspartate kinase: HUB92_04850.
* Pyruvate + L-Aspartate 4-semialdehyde => (2S,4S)-4-Hydroxy-2,3,4,5-tetrahydrodipicolinate. L-Aspartate 4-semialdehyde + Pyruvate <=> (2S,4S)-4-Hydroxy-2,3,4,5-tetrahydrodipicolinate + H2O (R10147, EC 4.3.3.7). Catalysed by 4-hydroxy-tetrahydrodipicolinate synthase: HUB92_05555.
* (2S,4S)-4-Hydroxy-2,3,4,5-tetrahydrodipicolinate => 2,3,4,5-Tetrahydrodipicolinate. 2,3,4,5-Tetrahydrodipicolinate + NAD+ + H2O <=> (2S,4S)-4-Hydroxy-2,3,4,5-tetrahydrodipicolinate + NADH + H+ (R04198, EC 1.17.1.8). Catalysed by 4-hydroxy-tetrahydrodipicolinate reductase: HUB92_00485.
* (2S,4S)-4-Hydroxy-2,3,4,5-tetrahydrodipicolinate => 2,3,4,5-Tetrahydrodipicolinate. 2,3,4,5-Tetrahydrodipicolinate + NADP+ + H2O <=> (2S,4S)-4-Hydroxy-2,3,4,5-tetrahydrodipicolinate + NADPH + H+ (R04199, EC 1.17.1.8). Catalysed by 4-hydroxy-tetrahydrodipicolinate reductase: HUB92_00485.

Other genes on the map
* HUB92_04885: aspartate-semialdehyde dehydrogenase [K00133; EC 1.2.1.11]
